One subsystem of MegaModel for ASV00192 from 2 GCFs (ModelSEED/ProjectNotebooks), a genome-scale metabolic model of an organism or community that the file does not name: 13 reactions and 13 genes.
The model file names no subsystems; reactions are grouped by the subsystem or pathway that their identifiers have in BiGG, VMH, KEGG or MetaCyc, so a group may be only a fragment of its pathway.

reaction | equation | compartment | EC | gene rule | PMID
2-Deoxy-D-ribose-5-phosphate acetaldehyde-lyase | 2-deoxy-D-ribose 5-phosphate(2-) ⇌ Glyceraldehyde 3-phosphate + Acetaldehyde | cytosol | 4.1.2.4 | g.2253.peg.2055 or g.2253.peg.1970 | -
Transaldolase | Glyceraldehyde 3-phosphate + Sedoheptulose 7-phosphate ⇌ D-Erythrose 4-phosphate + D-Fructose 6-phosphate | cytosol | 2.2.1.2 | 553206.4.1304_41.peg | -
Sedoheptulose 1,7-bisphosphate D-glyceraldehyde-3-phosphate-lyase | Sedoheptulose 1,7-bisphosphate ⇌ Dihydroxyacetone phosphate + D-Erythrose 4-phosphate | cytosol | 4.1.2.13 | g.2253.peg.914 | -
Transketolase | D-Erythrose 4-phosphate + D-xylulose 5-phosphate(2-) ⇌ D-Fructose 6-phosphate + Glyceraldehyde 3-phosphate | cytosol | 2.2.1.1 | 553206.4.1303_42.peg | -
Transketolase | alpha-D-Ribose 5-phosphate + D-xylulose 5-phosphate(2-) ⇌ Glyceraldehyde 3-phosphate + Sedoheptulose 7-phosphate | cytosol | 2.2.1.1 | 553206.4.1303_42.peg | -
ATPSedoheptulose 7-phosphate 1-phosphotransferase | Sedoheptulose 7-phosphate + ATP → ADP + H+ + Sedoheptulose 1,7-bisphosphate | cytosol | 2.7.1.11 | g.2253.peg.2069 | -
Glucose 6-Phosphate Dehydrogenase | D-Glucose 6-phosphate + NADP+ ⇌ 6-phospho-D-glucono-1,5-lactone + H+ + NADPH | cytosol | 1.1.1.363, 1.1.1.49 | 553206.4.1305_46.peg | -
beta-D-Glucose-6-phosphateNADP+ 1-oxoreductase | beta-D-glucose 6-phosphate + NADP+ ⇌ 6-phospho-D-glucono-1,5-lactone + H+ + NADPH | cytosol | 1.1.1.49 | 553206.4.1305_46.peg | -
6-Phosphogluconolactonase | 6-phospho-D-glucono-1,5-lactone + H2O → 6-Phospho-D-gluconate + H+ | cytosol | 3.1.1.31 | 553206.4.1307_31.peg | -
Phosphogluconate Dehydrogenase | 6-Phospho-D-gluconate + NADP+ → CO2 + NADPH + D-ribulose 5-phosphate(2-) | cytosol | 1.1.1.351, 1.1.1.44 | 553206.4.1933_18.peg | -
Ribulose 5-Phosphate 3-Epimerase | D-ribulose 5-phosphate(2-) ⇌ D-xylulose 5-phosphate(2-) | cytosol | 5.1.3.1 | g.2253.peg.327 or g.2253.peg.1027 | -
Ribose-5-Phosphate Isomerase | alpha-D-Ribose 5-phosphate ⇌ D-ribulose 5-phosphate(2-) | cytosol | 5.3.1.6 | 553206.4.579_40.peg | -
alpha-D-Glucose 6-phosphate ketol-isomerase | D-Glucose 6-phosphate ⇌ beta-D-glucose 6-phosphate | cytosol | 5.3.1.9 | g.2253.peg.396 | -

Subsystem: Pentose phosphate pathway